Folate Biosynthesis (SMP0427430)

Organism: Escherichia coli DH1
Category: Metabolite Pathway / Metabolic
Propagated by homology from SMP0000925

Description
The biosynthesis of folic acid begins as a product of purine nucleotides de novo biosynthesis pathway. Purine nucleotides are involved in a reaction with water through a GTP cyclohydrolase 1 protein complex, resulting in a hydrogen ion, formic acid and 7,8-dihydroneopterin 3-triphosphate. The latter compound is dephosphorylated through a dihydroneopterin triphosphate pyrophosphohydrolase resulting in the release of a pyrophosphate, hydrogen ion and 7,8-dihydroneopterin 3-phosphate. The latter product reacts with water spontaneously resulting in the release of a phosphate and a 7,8 -dihydroneopterin. 7,8 -dihydroneopterin reacts with a dihydroneopterin aldolase, releasing a glycoaldehyde and 6-hydroxymethyl-7,9-dihydropterin. Continuing, 6-hydroxymethyl-7,9-dihydropterin is phosphorylated with a ATP-driven 6-hydroxymethyl-7,8-dihydropterin pyrophosphokinase resulting in a (2-amino-4-hydroxy-7,8-dihydropteridin-6-yl)methyl diphosphate. Chorismate is metabolized by reacting with L-glutamine through a 4-amino-4-deoxychorismate synthase resulting in L-glutamic acid and 4-amino-4-deoxychorismate. The latter product is then catalyzed via an aminodeoxychorismate lyase resulting in pyruvic acid, hydrogen ion and p-aminobenzoic acid. (2-amino-4-hydroxy-7,8-dihydropteridin-6-yl)methyl diphosphate and p-aminobenzoic acid react with the help of a dihydropteroate synthase resulting in pyrophosphate and 7,8-dihydropteroic acid. This compound then reacts with L-glutamic acid through an ATP driven bifunctional folylpolyglutamate synthease / dihydrofolate synthease resulting in a 7,8-dihydrofolate monoglutamate. 7,8-dihydrofolate monoglutamate is then reduced via a NADPH mediated dihydrofolate reductase resulting in a tetrahydrofate which will continue and become a metabolite of the folate pathway